# Taurine and hypotaurine metabolism - Polynucleobacter sp. SHI8
KEGG pathway poln00430
Organism: Polynucleobacter sp. SHI8 (Prokaryotes > Bacteria > Betaproteobacteria > Polynucleobacter)
Projected from a reference pathway through KEGG orthologs, so not all of it need apply to this organism.
Only part of this genome's gene assignments is listed here.
Class: Metabolism > Metabolism of other amino acids

[Reactions]
Acetyl phosphate <=> Acetate. ATP + Acetate <=> ADP + Acetyl phosphate (R00315, EC 2.7.2.1). Catalysed by acetate kinase: ackA (PSHI8_16620).
L-Alanine <=> Pyruvate. L-Alanine + NAD+ + H2O <=> Pyruvate + Ammonia + NADH + H+ (R00396, EC 1.4.1.1). Catalysed by alanine dehydrogenase: ald (PSHI8_06050).
